Transport of unknown mechanism in an organism or community that the file does not name
Subsystem of SRR9274705.asm1 (Gibbons-Lab/2021_microbiome_course_data), a genome-scale metabolic model of an organism or community that the file does not name. It holds 7 reactions and 1 gene.
The model file names no subsystems; reactions are grouped by the subsystem or pathway that their identifiers have in BiGG, VMH, KEGG or MetaCyc, so a group may be only a fragment of its pathway.

1. Acetamide transport, extracellular (ADtr)
   Acetamide [extracellular space] => Acetamide [cytosol]

2. AM2Et
   2-Aminoethylphosphonate [extracellular space] => 2-Aminoethylphosphonate [cytosol]

3. Release of biotin across the basolatral membrane (BTNTe)
   Biotin [cytosol] <=> Biotin [extracellular space]

4. DH23t
   2,3-Dihydroxybenzoate [cytosol] + H+ [cytosol] => 2,3-dihydroxybenzoate [extracellular space]

5. HAMt
   Hydroxylamine [extracellular space] => Hydroxylamine [cytosol]

6. IBTOLt
   Isobutanol [cytosol] => Isobutanol [extracellular space]

7. Inorganic phosphate exchange, diffusion (PIt)
   Phosphate [cytosol] => Phosphate [extracellular space]
   Genes: k141_121_58